A KEGG organism pathway
Organism: Pigmentibacter ruber GTC16762
The steps and any description are KEGG's general ones. This genome's genes are matched to them by orthology.
Only part of this genome's gene assignments is listed here.

Reactions:
  L-Glutamate => L-Glutamyl-tRNA(Glu). tRNA(Glu) + L-Glutamate + ATP <=> L-Glutamyl-tRNA(Glu) + Diphosphate + AMP (R05578, EC 6.1.1.17). Catalysed by glutamyl-tRNA synthetase: gltX (GTC16762_17260).
  L-Glutamyl-tRNA(Glu) => (S)-4-Amino-5-oxopentanoate. L-Glutamyl-tRNA(Glu) + NADPH + H+ <=> (S)-4-Amino-5-oxopentanoate + tRNA(Glu) + NADP+ (R04109, EC 1.2.1.70). Catalysed by glutamyl-tRNA reductase: hemA (GTC16762_15170).
  Malonyl-[acp] methyl ester => 3-Ketoglutaryl-[acp] methyl ester. Malonyl-[acp] methyl ester + Malonyl-[acyl-carrier protein] <=> 3-Ketoglutaryl-[acp] methyl ester + CO2 + Acyl-carrier protein (R10115, EC 2.3.1.179). Catalysed by 3-oxoacyl-[acyl-carrier-protein] synthase II: fabF (GTC16762_05200).
  Glutaryl-[acp] methyl ester => 3-Ketopimeloyl-[acp] methyl ester. Glutaryl-[acp] methyl ester + Malonyl-[acyl-carrier protein] <=> 3-Ketopimeloyl-[acp] methyl ester + CO2 + Acyl-carrier protein (R10119, EC 2.3.1.179). Catalysed by 3-oxoacyl-[acyl-carrier-protein] synthase II: fabF.
  GTP => 2,5-Diamino-6-(5-phospho-D-ribosylamino)pyrimidin-4(3H)-one. GTP + 4 H2O <=> Formate + 2,5-Diamino-6-(5-phospho-D-ribosylamino)pyrimidin-4(3H)-one + 2 Orthophosphate (R00425, EC 3.5.4.25). Catalysed by 3,4-dihydroxy 2-butanone 4-phosphate synthase / GTP cyclohydrolase II: GTC16762_12540.
  D-Ribulose 5-phosphate => L-3,4-Dihydroxybutan-2-one 4-phosphate. D-Ribulose 5-phosphate <=> L-3,4-Dihydroxybutan-2-one 4-phosphate + Formate (R07281, EC 4.1.99.12). Catalysed by 3,4-dihydroxy 2-butanone 4-phosphate synthase / GTP cyclohydrolase II: GTC16762_12540.
  Orotate + 5-Phospho-alpha-D-ribose 1-diphosphate => Orotidine 5'-phosphate. Orotidine 5'-phosphate + Diphosphate <=> Orotate + 5-Phospho-alpha-D-ribose 1-diphosphate (R01870, EC 2.4.2.10). Catalysed by orotate phosphoribosyltransferase: pyrE (GTC16762_14890).
  Enzyme N6-(dihydrolipoyl)lysine <=> Enzyme N6-(lipoyl)lysine. Enzyme N6-(dihydrolipoyl)lysine + NAD+ <=> Enzyme N6-(lipoyl)lysine + NADH + H+ (R07618, EC 1.8.1.4). Catalysed by dihydrolipoyl dehydrogenase: lpdA (GTC16762_20930).
  L-Methionine => S-Adenosyl-L-methionine. Orthophosphate + Diphosphate + S-Adenosyl-L-methionine <=> ATP + L-Methionine + H2O (R00177, EC 2.5.1.6). Catalysed by S-adenosylmethionine synthetase: metK (GTC16762_01110).

Name of this pathway: Biosynthesis of cofactors - Pigmentibacter ruber GTC16762
KEGG pathway prur01240
Class: Pathway map
